One subsystem of Path2Models BMID000000140549, a genome-scale metabolic model of Shewanella frigidimarina (strain NCIMB 400): 1 reaction and 1 gene.
The model assigns no subsystems; reactions are grouped by the KEGG pathway of their KEGG reaction, so a group may be only a fragment of its pathway. Arrows are two-way because the pipeline did not curate directions.

- linoleate + 1-acylglycerophosphocholine <=> a 1,2-diacyl-sn-glycero-3-phosphocholine + H2O in the intracellular. Phosphatidylcholine 2-acylhydrolase (EC 3.1.1.4), encoded by SFRI_RS16460 [Sfri_3189]. KEGG R07064.

Subsystem: Linoleic acid metabolism